A KEGG organism pathway
Organism: Chlamydia trachomatis RC-L2(s)/46 (Prokaryotes > Bacteria > Chlamydiota > Chlamydia)
Projected from a reference pathway through KEGG orthologs, so not all of it need apply to this organism.

Reactions
* Malonyl-CoA + Acyl-carrier protein => Malonyl-[acyl-carrier protein]. Malonyl-CoA + Acyl-carrier protein <=> CoA + Malonyl-[acyl-carrier protein] (R01626, EC 2.3.1.39). Catalysed by [acyl-carrier-protein] S-malonyltransferase: CTRC46_01230.
* Apo-[acyl-carrier protein] => Acyl-carrier protein. CoA + Apo-[acyl-carrier protein] <=> Adenosine 3',5'-bisphosphate + Acyl-carrier protein (R01625, EC 2.7.8.7). Catalysed by holo-[acyl-carrier protein] synthase: acpS (CTRC46_00520).

Other genes on the map
* acpP (CTRC46_01220): acyl carrier protein [K02078]

The pathway described above: Mycolic acid biosynthesis - Chlamydia trachomatis RC-L2(s)/46
KEGG pathway ctry00074
Class: Metabolism > Lipid metabolism

Mycolic acids are alpha-alkyl, beta-hydroxy long-chain fatty acids, which are essential components of the cell walls of mycobacteria and related bacteria such as Nocardia and Rhodococcus. The structures of mycolic acids are composed of a meromycolic chain and an alpha-branch. Functional groups and carbon chain lengths vary depending on the genus, species and strain levels of bacteria. Corynebacteria also synthesize mycolic acids, called corynomycolic acids, which are shorter and less modified than mycobacterial mycolic acids. In mycobacteria, the biosynthetic pathway starts with de novo synthesis and elongation of fatty acids by FAS I and FAS II, respectively. FAS II products undergo further elongation, desaturation and modification to produce meromycolic acids, while carboxylation of very-long-chain acyl-CoA further elongated by FAS I yields carboxyacyl-CoA (alpha-branch). Mycolic beta-ketoester formed by condensation of the activated meromycolic chain and the carboxylated acyl chain, upon reduction, leads to the mature mycolate, TMM (trehalose monomycolate). Mycolyltransferase (Ag85) then catalyzes the transfer of a mycolate from TMM to the cell wall arabinogalactan and to other TMMs to form mAGP and TDM (trehalose dimycolate), respectively.
